One subsystem of Generated from BioCyc Pathway/Genome Database (eriwitt/SBMLComp), a genome-scale metabolic model of an organism or community that the file does not name: 13 reactions and 20 genes.
The model file names no subsystems; reactions are grouped by the subsystem or pathway that their identifiers have in BiGG, VMH, KEGG or MetaCyc, so a group may be only a fragment of its pathway.

1. ATP:shikimate 3-phosphotransferase, EC 2.7.1.71
   shikimate + ATP <-> H+ + shikimate 3-phosphate + ADP  (CCO-CYTOSOL)
   Genes: SFUM_RS08485

2. L-Phenylalanine:2-oxoglutarate aminotransferase, EC 2.6.1.1
   L-phenylalanine + 2-oxoglutarate <-> keto-phenylpyruvate + L-glutamate  (CCO-CYTOSOL)
   Genes: (SFUM_RS11825) or (SFUM_RS13740) or (SFUM_RS15170) or (SFUM_RS00335) or (SFUM_RS06355) or (SFUM_RS06110) or (SFUM_RS20880)

3. chorismate:L-glutamine aminotransferase, EC 2.6.1.85
   chorismate + L-glutamine <-> 4-amino-4-deoxychorismate + L-glutamate  (CCO-CYTOSOL)
   Genes: (SFUM_RS19175) or (SFUM_RS19180) or (SFUM_RS09175)

4. 7,8-dihydropteroate:L-glutamate ligase (ADP-forming), EC 6.3.2.12
   L-glutamate + 7,8-dihydropteroate + ATP -> H+ + 7,8-dihydrofolate monoglutamate + phosphate + ADP  (CCO-CYTOSOL)
   Genes: SFUM_RS08640

5. Prephenate hydro-lyase (decarboxylating), EC 4.2.1.51
   H+ + prephenate <-> keto-phenylpyruvate + H2O + CO2  (CCO-CYTOSOL)
   Genes: SFUM_RS14115

6. RXN-15889, EC 2.7.8.7
   an apo-[EntF peptidyl-carrier protein] + CoA <-> a holo-[EntF peptidyl-carrier protein] + adenosine 3',5'-bisphosphate + H+  (CCO-CYTOSOL)
   Genes: SFUM_RS11210

7. ENTDB-RXN, EC 2.7.8.7
   an apo-[EntB isochorismatase/aryl-carrier protein] + CoA -> a holo-[EntB isochorismatase/aryl-carrier protein] + adenosine 3',5'-bisphosphate + H+  (CCO-CYTOSOL)
   Genes: SFUM_RS11210

8. ATP:2-amino-4-hydroxy-6-hydroxymethyl-7,8-dihydropteridine, EC 2.7.6.3
   6-(hydroxymethyl)-7,8-dihydropterin + ATP -> H+ + (7,8-dihydropterin-6-yl)methyl diphosphate + AMP  (CCO-CYTOSOL)
   Genes: SFUM_RS00285

9. 2-Amino-4-hydroxy-6-hydroxymethyl-7,8-dihydropteridine-, EC 2.5.1.15
   (7,8-dihydropterin-6-yl)methyl diphosphate + 4-aminobenzoate <-> 7,8-dihydropteroate + diphosphate  (CCO-CYTOSOL)
   Genes: SFUM_RS02835

10. 5-O-(1-Carboxyvinyl)-3-phosphoshikimate phosphate-lyase, EC 4.2.3.5
   5-enolpyruvoyl-shikimate 3-phosphate -> phosphate + chorismate  (CCO-CYTOSOL)
   Genes: SFUM_RS00225

11. Isochorismate pyruvate-hydrolase, EC 3.3.2.1
   H2O + isochorismate <-> pyruvate + (2S,3S)-2,3-dihydroxy-2,3-dihydrobenzoate  (CCO-CYTOSOL)
   Genes: SFUM_RS14900

12. GTP 7,8-8,9-dihydrolase, EC 3.5.4.16
   GTP + H2O <-> H+ + formate + 7,8-dihydroneopterin 3'-triphosphate  (CCO-CYTOSOL)
   Genes: SFUM_RS21130

13. Geranyl-diphosphate:isopentenyl-diphosphate geranyltrans-transferase, EC 2.5.1.10
   geranyl diphosphate + isopentenyl diphosphate -> (2E,6E)-farnesyl diphosphate + diphosphate  (CCO-CYTOSOL)
   Genes: SFUM_RS02105

Subsystem: superpathway of chorismate metabolism